blankName (JBiaggi/GECKO): Pyrimidine metabolism
Organism: Yarrowia lipolytica CLIB122
105 reactions and 31 genes.

- NADPH [mitochondrion] + H+_p+1 [mitochondrion] + TRX1-disulphide [mitochondrion] + 0.17968 prot_Q6C4U8 [cytoplasm] + 0.285652 prot_Q6C7L4 [cytoplasm] => NADP(+) [mitochondrion] + TRX1 [mitochondrion]. thioredoxin reductase (NADPH), encoded by YALI0E23540g and YALI0D27126g.
- NADPH [mitochondrion] + H+_p+1 [mitochondrion] + TRX1-disulphide [mitochondrion] + 0.00349877 prot_Q6C399 [cytoplasm] + 0.015834 prot_Q6C5H4 [cytoplasm] => NADP(+) [mitochondrion] + TRX1 [mitochondrion]. thioredoxin reductase (NADPH), encoded by YALI0E18029g and YALI0F01496g.
- UDP + ADP + 3.7102 prot_Q6C2B0 => ATP + UMP in the cytoplasm. UMP kinase (reversible), encoded by YALI0F09339g.
- ATP + UMP + 0.0304595 prot_Q6C2B0 => UDP + ADP in the cytoplasm. UMP kinase, encoded by YALI0F09339g.
- UMP + H2O + 0.476296 prot_Q6C090 => uridine + phosphate in the cytoplasm. 5'-nucleotidase (UMP), encoded by YALI0F26785g.
- ATP + uridine + 71.6015 prot_Q6C3Z7 => H+_p+1 + ADP + UMP in the cytoplasm. uridine kinase (ATP:uridine), encoded by YALI0E31009g.
- H+_p+1 + NADPH + TRX1-disulphide + 0.0945612 prot_Q6C399 + 0.285652 prot_Q6C7L4 => NADP(+) + TRX1 in the cytoplasm. thioredoxin reductase (NADPH), encoded by YALI0D27126g and YALI0F01496g.
- CTP + TRX1 + 0.226996 prot_Q6C399 => H2O + dCTP + TRX1-disulphide in the cytoplasm. ribonucleoside-triphosphate reductase (CTP), encoded by YALI0F01496g.
- H+_p+1 + H2O + dCTP + 1.68782 prot_Q6CAZ2 => ammonium + dUTP in the cytoplasm. dCTP deaminase, encoded by YALI0C23210g.
- H2O + dUTP + 0.48776 prot_Q6C141 => H+_p+1 + diphosphate + dUMP in the cytoplasm. dUTP diphosphatase, encoded by YALI0F19448g.
- H+_p+1 + cytidine + H2O + 0.959201 prot_Q6C8T8 => uridine + ammonium in the cytoplasm. cytidine deaminase, encoded by YALI0D17072g.
- uridine + GTP + 71.6015 prot_Q6C3Z7 => H+_p+1 + UMP + GDP in the cytoplasm. uridine kinase (GTP:uridine), encoded by YALI0E31009g.
- H+_p+1 + H2O + cytosine + 0.0264722 prot_Q6C0Q9 => ammonium + uracil in the cytoplasm. cytosine deaminase, encoded by YALI0F22517g.
- PRPP + uracil + 1.09586 prot_Q6BZS4 => UMP + diphosphate in the cytoplasm. uracil phosphoribosyltransferase, encoded by YALI0F31273g.
- H+_p+1 + UDP + UMP + 81.6874 prot_Q6C3Z7 => uridine + UTP in the cytoplasm. UTP:uridine 5'-phosphotransferase (reversible), encoded by YALI0E31009g.
- uridine + UTP + 71.6015 prot_Q6C3Z7 => H+_p+1 + UDP + UMP in the cytoplasm. UTP:uridine 5'-phosphotransferase, encoded by YALI0E31009g.
- H+_p+1 + H2O + dCMP + 0.00687183 prot_Q6CAZ2 => ammonium + dUMP in the cytoplasm. dCMP deaminase, encoded by YALI0C23210g.
- 5,10-methylenetetrahydrofolate + dUMP + 0.195075 prot_Q6CCB3 => dihydrofolic acid + dTMP in the cytoplasm. thymidylate synthase, encoded by YALI0C10901g.
- H2O + dTMP + 0.615051 prot_Q6C090 => phosphate + thymidine in the cytoplasm. 5'-nucleotidase (dTMP), encoded by YALI0F26785g.
- phosphate + thymidine + 0.0779856 prot_Q6BZX6 => 2-deoxy-D-ribofuranose 1-phosphate + thymine in the cytoplasm. thymidine phosphorylase, encoded by YALI0F30129g.
- 2-deoxy-D-ribofuranose 1-phosphate + thymine + 2.31606 prot_Q6BZX6 => phosphate + thymidine in the cytoplasm. thymidine phosphorylase (reversible), encoded by YALI0F30129g.
- uracil + 2-deoxy-D-ribofuranose 1-phosphate + 2.31606 prot_Q6BZX6 => phosphate + 2'-deoxyuridine in the cytoplasm. deoxyuridine phosphorylase (reversible), encoded by YALI0F30129g.
- phosphate + 2'-deoxyuridine + 0.0779856 prot_Q6BZX6 => uracil + 2-deoxy-D-ribofuranose 1-phosphate in the cytoplasm. deoxyuridine phosphorylase, encoded by YALI0F30129g.
- ATP + dTMP + 0.0989885 prot_Q6CC22 => ADP + dTDP in the cytoplasm. dTMP kinase, encoded by YALI0C13354g.
- ADP + dTDP + 0.0782301 prot_Q6CC22 => ATP + dTMP in the cytoplasm. dTMP kinase (reversible), encoded by YALI0C13354g.
- ATP + dTDP + 0.201669 prot_Q6C2B5 => ADP + dTTP in the cytoplasm. nucleoside diphosphate kinase, encoded by YALI0F09229g.
- ADP + dTTP + 0.33692 prot_Q6C2B5 => ATP + dTDP in the cytoplasm. nucleoside diphosphate kinase (reversible), encoded by YALI0F09229g.
- H2O + dTDP + 605.637 prot_Q6C586 => H+_p+1 + phosphate + dTMP in the cytoplasm. dTDP phosphohydrolase, encoded by YALI0E20163g.
- H+_p+1 + H2O + deoxycytidine + 14.9826 prot_Q6C8T8 => ammonium + 2'-deoxyuridine in the cytoplasm. deoxycytidine deaminase, encoded by YALI0D17072g.
- H+_p+1 + N-carbamoyl-L-aspartate + 0.120032 prot_Q6C0P7 => H2O + (S)-dihydroorotate in the cytoplasm. dihydroorotase (reversible), encoded by YALI0F22781g.
- H2O + (S)-dihydroorotate + 0.0991311 prot_Q6C0P7 => H+_p+1 + N-carbamoyl-L-aspartate in the cytoplasm. dihydroorotase, encoded by YALI0F22781g.
- H+_p+1 + orotidine 5'-(dihydrogen phosphate) + 0.834667 prot_standard => UMP + carbon dioxide in the cytoplasm. orotidine-5'-phosphate decarboxylase, no gene assigned.
- H+_p+1 + UMP + IDP + 72.4517 prot_Q6C3Z7 => uridine + ITP in the cytoplasm. ITP:uridine 5'-phosphotransferase (reversible), encoded by YALI0E31009g.
- uridine + ITP + 71.6015 prot_Q6C3Z7 => H+_p+1 + UMP + IDP in the cytoplasm. ITP:uridine 5'-phosphotransferase, encoded by YALI0E31009g.
- H+_p+1 + ADP + CMP + 0.240355 prot_Q6BZQ3 => ATP + cytidine in the cytoplasm. ATP:cytidine 5'-phosphotransferase (reversible), encoded by YALI0F31735g.
- cytidine + GTP + 4.38559 prot_Q6C3Z7 => H+_p+1 + GDP + CMP in the cytoplasm. cytidine kinase (GTP), encoded by YALI0E31009g.
- H+_p+1 + ADP + CMP + 0.120384 prot_Q6C399 + 0.490255 prot_Q6CFU6 => ATP + cytidine in the cytoplasm. ATP:cytidine 5'-phosphotransferase (reversible), encoded by YALI0B03630g and YALI0F01496g.
- ATP + cytidine + 0.22564 prot_Q6BZQ3 => H+_p+1 + ADP + CMP in the cytoplasm. ATP:cytidine 5'-phosphotransferase, encoded by YALI0F31735g.
- H+_p+1 + UDP + CMP + 60.8581 prot_Q6C3Z7 => cytidine + UTP in the cytoplasm. UTP:cytidine 5'-phosphotransferase (reversible), encoded by YALI0E31009g.
- ATP + cytidine + 0.115297 prot_Q6C399 + 0.469537 prot_Q6CFU6 => H+_p+1 + ADP + CMP in the cytoplasm. ATP:cytidine 5'-phosphotransferase, encoded by YALI0B03630g and YALI0F01496g.
- H+_p+1 + IDP + CMP + 60.8581 prot_Q6C3Z7 => cytidine + ITP in the cytoplasm. ITP:cytidine 5'-phosphotransferase (reversible), encoded by YALI0E31009g.
- cytidine + UTP + 4.38559 prot_Q6C3Z7 => H+_p+1 + UDP + CMP in the cytoplasm. UTP:cytidine 5'-phosphotransferase, encoded by YALI0E31009g.
- H+_p+1 + dADP + CMP + 60.8581 prot_Q6C3Z7 => cytidine + dATP in the cytoplasm. dATP:cytidine 5'-phosphotransferase (reversible), encoded by YALI0E31009g.
- cytidine + ITP + 4.38559 prot_Q6C3Z7 => H+_p+1 + IDP + CMP in the cytoplasm. ITP:cytidine 5'-phosphotransferase, encoded by YALI0E31009g.
- H+_p+1 + UMP + dADP + 81.6874 prot_Q6C3Z7 => uridine + dATP in the cytoplasm. dATP:uridine 5'-phosphotransferase (reversible), encoded by YALI0E31009g.
- uridine + dATP + 71.6015 prot_Q6C3Z7 => H+_p+1 + UMP + dADP in the cytoplasm. dATP:uridine 5'-phosphotransferase, encoded by YALI0E31009g.
- H+_p+1 + UMP + dGDP + 81.6874 prot_Q6C3Z7 => uridine + dGTP in the cytoplasm. dGTP:uridine 5'-phosphotransferase (reversible), encoded by YALI0E31009g.
- uridine + dGTP + 71.6015 prot_Q6C3Z7 => H+_p+1 + UMP + dGDP in the cytoplasm. dGTP:uridine 5'-phosphotransferase, encoded by YALI0E31009g.
- H+_p+1 + dGDP + CMP + 60.8581 prot_Q6C3Z7 => cytidine + dGTP in the cytoplasm. dGTP:cytidine 5'-phosphotransferase (reversible), encoded by YALI0E31009g.
- cytidine + dATP + 4.38559 prot_Q6C3Z7 => H+_p+1 + dADP + CMP in the cytoplasm. dATP:cytidine 5'-phosphotransferase, encoded by YALI0E31009g.
- H+_p+1 + dTDP + CMP + 60.8581 prot_Q6C3Z7 => cytidine + dTTP in the cytoplasm. dTTP:cytidine 5'-phosphotransferase (reversible), encoded by YALI0E31009g.
- cytidine + dGTP + 4.38559 prot_Q6C3Z7 => H+_p+1 + dGDP + CMP in the cytoplasm. dGTP:cytidine 5'-phosphotransferase, encoded by YALI0E31009g.
- H+_p+1 + UMP + dTDP + 81.6874 prot_Q6C3Z7 => uridine + dTTP in the cytoplasm. dTTP:uridine 5'-phosphotransferase (reversible), encoded by YALI0E31009g.
- uridine + dTTP + 71.6015 prot_Q6C3Z7 => H+_p+1 + UMP + dTDP in the cytoplasm. dTTP:uridine 5'-phosphotransferase, encoded by YALI0E31009g.
- H+_p+1 + UMP + dCDP + 81.6874 prot_Q6C3Z7 => uridine + dCTP in the cytoplasm. dCTP:uridine 5'-phosphotransferase (reversible), encoded by YALI0E31009g.
- uridine + dCTP + 71.6015 prot_Q6C3Z7 => H+_p+1 + UMP + dCDP in the cytoplasm. dCTP:uridine 5'-phosphotransferase, encoded by YALI0E31009g.
- H+_p+1 + UMP + dUDP + 81.6874 prot_Q6C3Z7 => uridine + dUTP in the cytoplasm. dUTP:uridine 5'-phosphotransferase (reversible), encoded by YALI0E31009g.
- uridine + dUTP + 71.6015 prot_Q6C3Z7 => H+_p+1 + UMP + dUDP in the cytoplasm. dUTP:uridine 5'-phosphotransferase, encoded by YALI0E31009g.
- H+_p+1 + dCDP + CMP + 60.8581 prot_Q6C3Z7 => cytidine + dCTP in the cytoplasm. dCTP:cytidine 5'-phosphotransferase (reversible), encoded by YALI0E31009g.
- cytidine + dTTP + 4.38559 prot_Q6C3Z7 => H+_p+1 + dTDP + CMP in the cytoplasm. dTTP:cytidine 5'-phosphotransferase, encoded by YALI0E31009g.
- H+_p+1 + dUDP + CMP + 60.8581 prot_Q6C3Z7 => cytidine + dUTP in the cytoplasm. dUTP:cytidine 5'-phosphotransferase (reversible), encoded by YALI0E31009g.
- cytidine + dCTP + 4.38559 prot_Q6C3Z7 => H+_p+1 + dCDP + CMP in the cytoplasm. dCTP:cytidine 5'-phosphotransferase, encoded by YALI0E31009g.
- ADP + dCDP + 3.7551 prot_Q6C2B0 => ATP + dCMP in the cytoplasm. cytidylate kinase (dCMP) (reversible), encoded by YALI0F09339g.
- H2O + dCMP + 0.399163 prot_Q6C090 => phosphate + deoxycytidine in the cytoplasm. 5'-nucleotidase (dCMP), encoded by YALI0F26785g.
- ATP + dCMP + 0.0905441 prot_Q6C2B0 => ADP + dCDP in the cytoplasm. cytidylate kinase (dCMP), encoded by YALI0F09339g.
- ATP + dCDP + 0.00228644 prot_Q6C2B5 => ADP + dCTP in the cytoplasm. nucleoside diphosphate kinase, encoded by YALI0F09229g.
- ADP + dCTP + 0.222974 prot_Q6C2B5 => ATP + dCDP in the cytoplasm. nucleoside diphosphate kinase (reversible), encoded by YALI0F09229g.
- cytidine + dUTP + 4.38559 prot_Q6C3Z7 => H+_p+1 + dUDP + CMP in the cytoplasm. dUTP:cytidine 5'-phosphotransferase, encoded by YALI0E31009g.
- ADP + dUDP + 3.98176 prot_Q6C2B0 => ATP + dUMP in the cytoplasm. uridylate kinase (dUMP) (reversible), encoded by YALI0F09339g.
- ATP + dUMP + 1.13961 prot_Q6C2B0 => ADP + dUDP in the cytoplasm. uridylate kinase (dUMP), encoded by YALI0F09339g.
- ATP + dUDP + 0.00228644 prot_Q6C2B5 => ADP + dUTP in the cytoplasm. nucleoside diphosphate kinase, encoded by YALI0F09229g.
- ADP + dUTP + 0.8862 prot_Q6C2B5 => ATP + dUDP in the cytoplasm. nucleoside diphosphate kinase (reversible), encoded by YALI0F09229g.
- ammonium + dUMP + 132.515 prot_Q6CAZ2 => H+_p+1 + H2O + dCMP in the cytoplasm. dCMP deaminase (reversible), encoded by YALI0C23210g.
- H2O + dTTP + 0.00685127 prot_Q6CBD9 => H+_p+1 + phosphate + dTDP in the cytoplasm. dTTP nucleotidohydrolase, encoded by YALI0C19712g.
- L-glutamine + ATP + H2O + UTP + 0.878904 prot_Q6CFN6 => 2 H+_p+1 + ADP + phosphate + CTP + L-glutamate in the cytoplasm. CTP synthase (glutamine), encoded by YALI0B05368g.
- ADP + CTP + 0.0208176 prot_Q6C2B5 => ATP + CDP in the cytoplasm. nucleoside diphosphate kinase (reversible), encoded by YALI0F09229g.
- ADP + CDP + 3.64252 prot_Q6C2B0 => ATP + CMP in the cytoplasm. cytidylate kinase (CMP) (reversible), encoded by YALI0F09339g.
- H2O + CDP + 154.602 prot_Q6CBD9 => H+_p+1 + phosphate + CMP in the cytoplasm. nucleoside diphosphatase, encoded by YALI0C19712g.
- ATP + CDP + 0.00228644 prot_Q6C2B5 => ADP + CTP in the cytoplasm. nucleoside diphosphate kinase, encoded by YALI0F09229g.
- H2O + CTP + 202.333 prot_Q6CBD9 => H+_p+1 + phosphate + CDP in the cytoplasm. nucleoside triphosphatase, encoded by YALI0C19712g.
- CDP + TRX1 + 0.416845 prot_Q6CAF2 => H2O + TRX1-disulphide + dCDP in the cytoplasm. ribonucleotide reductase, encoded by YALI0D03333g.
- CDP + TRX1 + 0.213388 prot_Q6BZQ3 => H2O + TRX1-disulphide + dCDP in the cytoplasm. ribonucleotide reductase, encoded by YALI0F31735g.
- CDP + TRX1 + 0.994078 prot_Q6CFU6 => H2O + TRX1-disulphide + dCDP in the cytoplasm. ribonucleotide reductase, encoded by YALI0B03630g.
- ATP + ammonium + UTP + 1.2598 prot_Q6CFN6 => 2 H+_p+1 + ADP + phosphate + CTP in the cytoplasm. CTP synthase (NH3), encoded by YALI0B05368g.
- H2O + UTP + 0.188244 prot_Q6CBD9 => H+_p+1 + UDP + phosphate in the cytoplasm. nucleoside triphosphatase, encoded by YALI0C19712g.
- ADP + UTP + 0.432095 prot_Q6C2B5 => UDP + ATP in the cytoplasm. nucleoside-diphosphate kinase (ATP:UDP) (reversible), encoded by YALI0F09229g.
- UTP + TRX1 + 0.343533 prot_Q6C399 => H2O + dUTP + TRX1-disulphide in the cytoplasm. ribonucleoside-triphosphate reductase (UTP), encoded by YALI0F01496g.
- H2O + UTP + 103.417 prot_Q6C6D8 => H+_p+1 + UMP + diphosphate in the cytoplasm. Uridine triphosphate pyrophosphohydrolase, encoded by YALI0E10307g.
- H2O + UTP + 6.04211 prot_Q6CEE8 => H+_p+1 + UMP + diphosphate in the cytoplasm. Uridine triphosphate pyrophosphohydrolase, encoded by YALI0B16214g.
- fumarate + (S)-dihydroorotate + 0.158995 prot_Q6C8K4 => orotate + succinate in the cytoplasm. dihydoorotic acid dehydrogenase, encoded by YALI0D18920g.
- PRPP + orotate + 0.609105 prot_P41923 => diphosphate + orotidine 5'-(dihydrogen phosphate) in the cytoplasm. orotate phosphoribosyltransferase (reversible), encoded by YALI0F21527g.
- diphosphate + orotidine 5'-(dihydrogen phosphate) + 4.67676 prot_P41923 => PRPP + orotate in the cytoplasm. orotate phosphoribosyltransferase, encoded by YALI0F21527g.
- UDP + TRX1 + 4.52317 prot_Q6C0B7 => H2O + TRX1-disulphide + dUDP in the cytoplasm. ribonucleotide reductase, encoded by YALI0F26125g.
- ATP + CMP + 0.0161213 prot_Q6C2B0 => ADP + CDP in the cytoplasm. cytidylate kinase (CMP), encoded by YALI0F09339g.
- L-glutamine + 2 ATP + bicarbonate + H2O + 3.6958 prot_Q6CAV8 => 2 H+_p+1 + 2 ADP + carbamoyl phosphate + phosphate + L-glutamate in the cytoplasm. carbamoyl-phosphate synthase (glutamine-hydrolysing), encoded by YALI0C23969g.
- L-aspartate + carbamoyl phosphate + 7.20012 prot_Q6CAV8 => H+_p+1 + N-carbamoyl-L-aspartate + phosphate in the cytoplasm. aspartate carbamoyltransferase, encoded by YALI0C23969g.
- L-aspartate + carbamoyl phosphate + 0.504738 prot_Q6C9Y4 => H+_p+1 + N-carbamoyl-L-aspartate + phosphate in the cytoplasm. aspartate carbamoyltransferase, encoded by YALI0D07370g.
- L-aspartate + carbamoyl phosphate + 0.159822 prot_Q6C6H5 => H+_p+1 + N-carbamoyl-L-aspartate + phosphate in the cytoplasm. aspartate carbamoyltransferase, encoded by YALI0E09493g.
- L-glutamine + 2 ATP + bicarbonate + H2O + 0.294996 prot_Q6C9Y4 => 2 H+_p+1 + 2 ADP + carbamoyl phosphate + phosphate + L-glutamate in the cytoplasm. carbamoyl-phosphate synthase (glutamine-hydrolysing), encoded by YALI0D07370g.
- L-glutamine + 2 ATP + bicarbonate + H2O + 6.6251 prot_Q6C6H5 => 2 H+_p+1 + 2 ADP + carbamoyl phosphate + phosphate + L-glutamate in the cytoplasm. carbamoyl-phosphate synthase (glutamine-hydrolysing), encoded by YALI0E09493g.
- H2O + CMP + 0.349138 prot_Q6C090 => cytidine + phosphate in the cytoplasm. 5'-nucleotidase (CMP), encoded by YALI0F26785g.
- UDP + H2O + 0.240599 prot_Q6CBD9 => H+_p+1 + UMP + phosphate in the cytoplasm. nucleoside diphosphatase, encoded by YALI0C19712g.
- UDP + ATP + 0.00228644 prot_Q6C2B5 => ADP + UTP in the cytoplasm. nucleoside-diphosphate kinase (ATP:UDP), encoded by YALI0F09229g.
- UDP [nucleus] + TRX1 [nucleus] + 0.338031 prot_Q6BZQ3 [cytoplasm] => dUDP [nucleus] + H2O [cytoplasm] + TRX1-disulphide [nucleus]. ribonucleotide reductase, encoded by YALI0F31735g.
- UDP [nucleus] + TRX1 [nucleus] + 0.254981 prot_Q6C399 [cytoplasm] + 1.03839 prot_Q6CFU6 [cytoplasm] => dUDP [nucleus] + H2O [cytoplasm] + TRX1-disulphide [nucleus]. ribonucleotide reductase, encoded by YALI0B03630g and YALI0F01496g.